One subsystem of 46506.0 (lanl/friendlyNets), a genome-scale metabolic model of Bacteroides stercoris: 14 reactions and 16 genes.
The model file names no subsystems; reactions are grouped by the subsystem or pathway that their identifiers have in BiGG, VMH, KEGG or MetaCyc, so a group may be only a fragment of its pathway.

1. ATP:oxaloacetate carboxy-lyase (transphosphorylating;phosphoenolpyruvate-forming), EC 4.1.1.49
   Oxaloacetate + ATP -> CO2 + Phosphoenolpyruvate + ADP  (cytosol)
   Genes: UBE40173.1

2. 2-phospho-D-glycerate hydro-lyase (phosphoenolpyruvate-forming), EC 4.2.1.11
   2-Phospho-D-glycerate <-> H2O + Phosphoenolpyruvate  (cytosol)
   Genes: UBE42351.1

3. Acetate:CoA ligase (ADP-forming), EC 6.2.1.13
   Acetate + ATP + CoA -> ADP + Phosphate + Acetyl-CoA  (cytosol)
   Genes: UBE40207.1

4. ATP:pyruvate 2-O-phosphotransferase, EC 2.7.1.40
   ATP + Pyruvate -> ADP + Phosphoenolpyruvate + H+  (cytosol)
   Genes: UBE40187.1

5. D-Glyceraldehyde-3-phosphate:NAD+ oxidoreductase(phosphorylating), EC 1.2.1.12, 1.2.1.59
   NAD + Phosphate + Glyceraldehyde3-phosphate <-> 1,3-Bisphospho-D-glycerate + NADH + H+  (cytosol)
   Genes: UBE41029.1

6. ATP:3-phospho-D-glycerate 1-phosphotransferase, EC 2.7.2.3
   ATP + 3-Phosphoglycerate <-> ADP + 1,3-Bisphospho-D-glycerate  (cytosol)
   Genes: UBE42943.1

7. beta-D-Glucose 6-phosphate ketol-isomerase, EC 5.3.1.9
   beta-D-Glucose 6-phosphate <-> D-fructose-6-phosphate  (cytosol)
   Genes: UBE42690.1 or UBE40200.1

8. D-glyceraldehyde-3-phosphate aldose-ketose-isomerase, EC 5.3.1.1
   Glyceraldehyde3-phosphate <-> Glycerone-phosphate  (cytosol)
   Genes: UBE40934.1

9. 2-Phospho-D-glycerate 2,3-phosphomutase, EC 5.4.2.1, 5.4.2.11, 5.4.2.12
   2-Phospho-D-glycerate <-> 3-Phosphoglycerate  (cytosol)
   Genes: UBE40452.1

10. Ethanol:NAD+ oxidoreductase, EC 1.1.1.1, 1.1.1.71
   Ethanol + NAD <-> NADH + H+ + Acetaldehyde  (cytosol)
   Genes: UBE41376.1

11. pyruvate:thiamin diphosphate acetaldehydetransferase (decarboxylating), EC 1.2.4.1, 2.2.1.6, 4.1.1.1
   Pyruvate + TPP + H+ -> 2-Hydroxyethyl-ThPP + CO2  (cytosol)
   Genes: UBE42648.1 and UBE42649.1

12. Acetate:CoA ligase (AMP-forming), EC 6.2.1.1
   ATP + CoA + Acetate -> PPi + AMP + Acetyl-CoA + H+  (cytosol)
   Genes: UBE40576.1

13. alpha-D-Glucose 1-phosphate 1,6-phosphomutase, EC 5.4.2.2, 5.4.2.5
   Glucose-1-phosphate <-> D-glucose-6-phosphate  (cytosol)
   Genes: UBE42079.1

14. D-glucose 1-epimerase, EC 5.1.3.3
   D-Glucose <-> beta-D-Glucose  (cytosol)
   Genes: UBE41369.1

Genes: UBE40173.1, UBE40207.1, UBE40187.1, UBE41029.1, UBE42690.1, UBE40200.1, UBE40934.1, UBE42943.1, UBE40452.1, UBE41376.1, UBE42648.1, UBE42649.1, UBE42351.1, UBE40576.1, UBE42079.1, UBE41369.1

Subsystem: Glycolysis / Gluconeogenesis